Purine and Pyrimidine Biosynthesis in an organism or community that the file does not name
Subsystem of Generated from the BioCyc Pathway/Genome Database Methylococcus capsulatus Bath (xinlia/BuildGEM), a genome-scale metabolic model of an organism or community that the file does not name. It holds 4 reactions and 5 genes.
The model file names no subsystems; reactions are grouped by the subsystem or pathway that their identifiers have in BiGG, VMH, KEGG or MetaCyc, so a group may be only a fragment of its pathway.

- 10-formyl-tetrahydrofolate mono-L-glutamate + 5-amino-1-(5-phospho-D-ribosyl)imidazole-4-carboxamide -> 5-formamido-1-(5-phospho-D-ribosyl)-imidazole-4-carboxamide + 5,6,7,8-tetrahydrofolate in the CCO-CYTOSOL. Phosphoribosylaminoimidazolecarboxamide formyltransferase (EC 2.1.2.3), encoded by MCA1747 or MCA2009 or MCA2219.
- 10-formyl-tetrahydrofolate mono-L-glutamate + N1-(5-phospho-beta-D-ribosyl)glycinamide -> N2-formyl-N1-(5-phospho-beta-D-ribosyl)glycinamide + H+ + 5,6,7,8-tetrahydrofolate in the CCO-CYTOSOL. Phosphoribosylglycinamide formyltransferase (EC 2.1.2.2), encoded by MCA2009 or MCA1747 or MCA2219.
- ATP + 2-(formamido)-N1-(5-phospho-beta-D-ribosyl)acetamidine -> ADP + 5-amino-1-(5-phosphonato-D-ribosyl)imidazol-3-ium + 2 H+ + phosphate in the CCO-CYTOSOL. Phosphoribosylaminoimidazole synthase (EC 6.3.3.1), encoded by MCA0373.
- 5-amino-1-(5-phosphonato-D-ribosyl)imidazol-3-ium + ATP + hydrogencarbonate -> N5-carboxyaminoimidazole ribonucleotide + ADP + H+ + phosphate in the CCO-CYTOSOL. Phosphoribosylaminoimidazole carboxylase (EC 6.3.4.18), encoded by MCA2529.